712531.0 (lanl/friendlyNets): Vitamin B6 metabolism
Organism: Selenomonas sp. oral taxon 137
7 reactions and 4 genes.
The model file names no subsystems; reactions are grouped by the subsystem or pathway that their identifiers have in BiGG, VMH, KEGG or MetaCyc, so a group may be only a fragment of its pathway.

1. ATP:pyridoxal 5'-phosphotransferase (rxn00124_c0), EC 2.7.1.35
   Pyridoxal + ATP -> ADP + Pyridoxal phosphate + H+  (cytosol)
   Genes: EFR40592.1

2. O-Phospho-4-hydroxy-L-threonine phospho-lyase (adding water) (rxn03446_c0), EC 4.2.3.1
   4-(Phosphonooxy)-threonine + H2O -> 4-Hydroxy-L-threonine + Phosphate  (cytosol)
   Genes: EFR40901.1

3. ATP:pyridoxine 5'-phosphotransferase (rxn01396_c0), EC 2.7.1.-, 2.7.1.35
   Pyridoxol + ATP -> Pyridoxine phosphate + ADP + H+  (cytosol)
   Genes: EFR40592.1

4. Pyridoxine 5-phosphate:oxygen oxidoreductase (deaminating) (rxn00209_c0), EC 1.4.3.5
   O2 + Pyridoxine phosphate -> Pyridoxal phosphate + H2O2  (cytosol)
   Genes: EFR39754.1

5. ATP:pyridoxal 5'-phosphotransferase (rxn01807_c0), EC 2.7.1.35
   PM + ATP -> ADP + H+ + Pyridoxamine phosphate  (cytosol)
   Genes: EFR40592.1

6. Pyridoxamine-5'-phosphate:oxygen oxidoreductase (deaminating) (rxn00208_c0), EC 1.4.3.5
   O2 + Pyridoxamine phosphate + H2O -> Pyridoxal phosphate + H2O2 + NH3  (cytosol)
   Genes: EFR39754.1

7. O-Phospho-4-hydroxy-L-threonine:2-oxoglutarate aminotransferase (rxn03445_c0), EC 2.6.1.52
   2-Oxoglutarate + 4-(Phosphonooxy)-threonine <-> 2-Oxo-3-hydroxy-4-phosphobutanoate + L-Glutamate  (cytosol)
   Genes: EFR39960.1